Glutathione metabolism in Lactobacillus acidophilus
Subsystem of Lactobacillus acidophilus CIRM-BIA 445 (Tjmoutinho/Lactobacillus), a genome-scale metabolic model of Lactobacillus acidophilus. It holds 3 reactions and 3 genes.
The model file names no subsystems; reactions are grouped by the subsystem or pathway that their identifiers have in BiGG, VMH, KEGG or MetaCyc, so a group may be only a fragment of its pathway.

reaction | equation | compartment | EC | gene rule | PMID
L-cysteinylglycine dipeptidase | H2O + Cys-Gly <=> Glycine + L-Cysteine | cytosol | 3.4.11.1, 3.4.11.2, 3.4.11.23 | 1226678_._3_._peg_._429 or 1226678_._3_._peg_._1133 | -
glutathione gamma-glutamylaminopeptidase | L-Glutamate + Cys-Gly => H2O + GSH | cytosol | 2.3.2.2, 3.4.19.13 | - | -
Thiosulfate:thiol sulfurtransferase | 2 GSH + H2S2O3 <=> H+ + Sulfite + Oxidized glutathione + H2S | cytosol | 2.8.1.3 | 1226678_._3_._peg_._986 | -

Genes: 1226678_._3_._peg_._429, 1226678_._3_._peg_._1133, 1226678_._3_._peg_._986